One subsystem of MALME_3M (SysBioChalmers/EnzymeConstrained_humanModels), a genome-scale metabolic model of Homo sapiens: 15 reactions and 388 genes.

reaction | equation | compartment | EC | gene rule | PMID
Carboxylesterase | cocaine + H2O -> benzoate + ecgonine-methyl ester + H+ | cytosol | 3.1.1.1, 3.1.1.84, 3.1.1.56 | CES2 | -
HMR_8645 | cocaine + H2O -> benzoate + ecgonine-methyl ester + H+ | endoplasmic reticulum | 3.1.1.84 | CES2 | -
HMR_9474 | hippurate + SAM -> O-methylhippurate + SAH | cytosol | 2.1.1.6 | COMT or LRRC51 or TOMT | 4436409
GTP:5-Hydroxy-L-Lysine O-Phosphotransferase | GTP + L-hydroxylysine <-> GDP + 5-Phosphonooxy-L-lysine | cytosol | 2.7.1.81 | HYKK | -
5-Phosphonooxy-L-Lysine Phospho-Lyase | H2O + 5-Phosphonooxy-L-lysine -> 2-aminoadipate 6-semialdehyde + H+ + NH3 + Pi | cytosol | 4.2.3.134 | PHYKPL | -
HMR_9571 | gamma-glutamyl-beta-cyanoalanine + H2O -> glutamate + H+ + L-3-cyanoalanine | extracellular | 2.3.2.2 | GGT1 or GGT7 or GGTLC3 | 1968061
HMR_9572 | glutamate + 2 H+ + L-3-cyanoalanine -> CO2 + gamma-glutamyl-3-aminopropiononitrile + H2O | extracellular | 2.3.2.2 | GGT1 or GGT7 or GGTLC3 | 1968061
HMR_9488 | 2 [phosphorylase B] + 4 ATP -> [phosphorylase A] + 4 ADP | cytosol | 2.7.11.19 | PHKA2 or CALM2 or PHKG2 or CALM3 or CALM1 | -
HMR_9489 | [phosphorylase A] + 4 H2O -> 2 [phosphorylase B] + 4 Pi | cytosol | 3.1.3.17 | - | -
HMR_9493 | m00190c + ATP -> [myosin light chain]-phosphate + ADP | cytosol | 2.7.11.18 | MYLK or OBSL1 | -
HMR_9494 | [myosin light chain]-phosphate + H2O -> m00190c + Pi | cytosol | 3.1.3.53 | - | -
HMR_9516 | [pyruvate dehydrogenase (acetyl transferring)]-phosphate + H2O -> [pyruvate dehydrogenase (acetyl transferring)] + Pi | cytosol | 3.1.3.43 | PDP1 or PDP2 | -
HMR_9517 | [pyruvate dehydrogenase (acetyl transferring)] + ATP -> [pyruvate dehydrogenase (acetyl transferring)]-phosphate + ADP + H+ | cytosol | 2.7.11.2 | PDK4 or PDK2 or PDK3 or PDK1 | -
HMR_9577 | [protein] + ATP -> ADP + phosphoprotein | cytosol | 2.7.11.1, 2.7.11.8, 2.7.11.9, 2.7.11.10, 2.7.11.11, 2.7.11.12, 2.7.11.13, 2.7.11.17, 2.7.11.21, 2.7.11.22, 2.7.11.24, 2.7.11.25, 2.7.11.30, 2.7.12.1, 2.7.12.2 | (TGFBR1 and TGFBR2) or (IKBKB and CHUK) or (CSNK2A2 and CSNK2A1) or (CDK8 and CDK19) or (RAF1 and BRAF) or CAMKK1 or PRKAR2B or MAP3K14 or MAP3K9 or CDKL3 or MARK4 or CDKL5 or CAMK1G or CDK11A or DYRK4 or MAP4K3 or MAP4K5 or CLK1 or PRKCH or VRK2 or MAP2K3 or DAPK2 or TRIO or MAPK9 or EIF2AK2 or CAMK2B or RIOK2 or CDK17 or WNK1 or HIPK2 or PKN2 or MAP2K4 or SLK or CDK13 or PRKCZ or ROCK1 or MAPK6 or TESK2 or CSNK2A2 or CAMK2A or MAP4K4 or RPS6KA2 or PRKACA or SPEG or MARK2 or STK10 or MAP3K13 or NUAK1 or MARK3 or MAP2K7 or PAK3 or ARAF or MKNK1 or MOK or STK17B or ULK2 or MAP3K4 or MAST2 or EIF2AK1 or NLK or AURKA or MAPKAPK5 or MAP3K20 or MAP3K1 or SRPK1 or CDC7 or MAST3 or MKNK2 or MAPK1 or CDKL1 or VRK1 or RPS6KA5 or STK4 or CSNK2A1 or RIOK3 or PIM2 or CDK16 or STK24 or MAPK3 or SGK3 or RIPK2 or STK3 or DMPK or VRK3 or DYRK1B or AKT2 or PRKD2 or MAST1 or CDK6 or PRKAG2 or LIMK1 or TESK1 or MAPK8 or BMPR1A or MAP3K8 or RPS6KB1 or PRKAR1A or MAP2K6 or HIPK3 or CAMKK2 or MAPK14 or STK38 or CILK1 or PRP4K or TTK or CERT1 or CLK4 or CSNK1A1 or PRKAR2A or NEK11 or MAPKAPK3 or ACVR2B or NEK4 or ACVR1 or STK16 or PASK or STK25 or PRKD3 or AAK1 or AKT3 or CDK18 or NEK2 or RPS6KA1 or STK11 or SGK1 or NEK6 or NEK9 or MASTL or ACVR2A or CIT or PKN1 or CDK2 or ACVR1C or RIOK1 or GTF2F1 or STK35 or WNK4 or MAP2K2 or DYRK2 or PKMYT1 or EIF2AK4 or PRKCSH or PAK4 or MAP3K10 or PNCK or LATS1 or PRKAB2 or PRKAA1 or DSTYK or CSNK1G2 or CDK7 or IRAK2 or CAMK1 or ROCK2 or STK26 or TAOK3 or SRPK2 or MAP3K7 or AMHR2 or CDK4 or ACVR1B or NEK3 or RPS6KC1 or CDK9 or PRPF4 or PIM1 or RIPK1 or NEK1 or MAP2K5 or CDK15 or BMPR1B or BMP2K or CDKL2 or MAP3K12 or TSSK4 or ULK3 or PDPK1 or MINK1 or CSNK1D or AKT1 or PLK4 or MAP3K6 or PRKACB or DYRK3 or CDC42BPA or CAMK2D or PLK2 or TLK2 or CASK or TAF1 or CAMK2G or PAK1 or ATM or CHEK1 or TAOK2 or LATS2 or CSNK1G3 or NEK7 or UHMK1 or CAMK4 or STK32B or PRKCA or LRRK1 or TNIK or CDK20 or BUB1B or SMG1 or DYRK1A or PINK1 or PSKH1 or KALRN or PKN3 or BRSK1 or TAOK1 or SIK3 or NEK8 or RPS6KA4 or TSSK3 or MAPKAPK2 or HIPK1 or STK36 or PRKCI or SNRK or PRKCD or STK17A or CDK5 or FASTK or WNK2 or MELK or STK32C or ILK or WEE1 or MAPK7 or PRKCB or PLK1 or CDK12 or DAPK3 or ULK4 or MAP4K2 or PBK or MLKL or MAP2K1 or CSNK1G1 or STK32A or BUB1 or MAP3K2 or SIK2 or CDK1 or DCLK2 or PRKCE or EIF2AK3 or TP53RK or OXSR1 or MAP3K11 or PLK3 or BRSK2 or ATR or RPS6KB2 or CLK2 or ULK1 or RPS6KA3 or ERN1 or GAK or AURKB or CLK3 or PAK2 or MAPK15 or LMTK1 or LIMK2 or RIPK4 or TBK1 or CHEK2 or PRKX or IRAK1 or PRKD1 or SRPK3 or CDK10 or MAPK11 or BCR or MAPK12 or PRKAR1B or LRRK2 or PIK3R4 or DAPK1 or MAP3K5 or IRAK4 or PIM3 or TLK1 or STK39 or CDC42BPB or MAP3K3 or BMPR2 or WHR1 or CSNK2B or STK38L or CSNK1E or CDK11B or CDK3 or PRKDC or IKBKE | -
HMR_9578 | H2O + phosphoprotein -> [protein] + Pi | cytosol | 3.1.3.16 | (PPP3CA and PPP3R1) or (PPP2R1A and PPP2CA) or (PPP2CB and PPP2R1A and PPP2R2A) or PPP5C or PHLPP2 or CTDP1 or PPP2R3A or DUSP12 or PHLPP1 or SSH1 or PPM1F or CDKN3 or PPM1A or PPP3CB or DUSP3 or PTPMT1 or DUSP16 or EPM2A or DUSP22 or PPM1G or PPP6C or PPP1R3C or DUSP1 or DUSP4 or PPP3CC or RPAP2 or STYXL1 or DUSP9 or ILKAP or PPP1R1A or PPP2R1B or PPM1B or DUSP5 or DUSP6 or SSH2 or DUSP10 or DUSP11 or CTDSP1 or CTDSPL or DUSP15 or PPP4C or DUSP23 or SSU72 or DUSP19 or PPM1K or DUSP7 or PPM1M or UBLCP1 or DUSP18 or ENSG00000167393 or PPM1D or PPP1CA or SSH3 or CTDSP2 or PPP1R2 or PPP1CC or DUSP28 or PPP1CB or PGAM5 or DUSP14 | -

Subsystem: Isolated